target_model_Cluster04_nrps (kaist-sbml/gem): Pyruvate Metabolism
Organism: an organism or community that the file does not name
7 reactions and 22 genes.

reaction | equation | compartment | EC | gene rule | PMID
acetate kinase | ATP + Acetate ⇌ ADP + Acetyl phosphate | cytoplasm | 2.7.2.1, 2.7.2.15 | SAP1_RS14740 | -
phosphotransacetylase | Phosphate + Acetyl-CoA ⇌ Coenzyme A + Acetyl phosphate | cytoplasm | 2.3.1.8 | SAP1_RS14735 | -
acetyl-CoA synthetase | Coenzyme A + Acetate + ATP → AMP + Diphosphate + Acetyl-CoA | cytoplasm | 6.2.1.1 | SAP1_RS20040 or SAP1_RS23835 or SAP1_RS03320 or SAP1_RS11965 or SAP1_RS35895 or SAP1_RS12105 | -
alcohol dehydrogenase (ethanol) | Nicotinamide adenine dinucleotide + Ethanol ⇌ H+ + Acetaldehyde + Nicotinamide adenine dinucleotide - reduced | cytoplasm | 1.1.1.1, 1.1.1.71 | SAP1_RS17220 or SAP1_RS35810 or SAP1_RS06225 or SAP1_RS27600 or SAP1_RS30345 or SAP1_RS07460 or SAP1_RS07285 or SAP1_RS15540 | -
alcohol dehydrogenase (ethanol, NADP) | Nicotinamide adenine dinucleotide phosphate + Ethanol ⇌ Nicotinamide adenine dinucleotide phosphate - reduced + Acetaldehyde + H+ | cytoplasm | 1.1.1.1, 1.1.1.184, 1.1.1.2 | SAP1_RS17220 or SAP1_RS07285 | -
D-lactate dehydrogenase | D-Lactate + Nicotinamide adenine dinucleotide ⇌ Pyruvate + Nicotinamide adenine dinucleotide - reduced + H+ | cytoplasm | 1.1.1.28 | SAP1_RS14265 or SAP1_RS38520 | -
pyruvate carboxylase | ATP + Pyruvate + Bicarbonate → Oxaloacetate + H+ + Phosphate + ADP | cytoplasm | 6.4.1.1 | SAP1_RS20050 or SAP1_RS34505 or SAP1_RS17330 or SAP1_RS27300 | -

Genes: SAP1_RS14740, SAP1_RS20040, SAP1_RS23835, SAP1_RS03320, SAP1_RS11965, SAP1_RS35895, SAP1_RS12105, SAP1_RS17220, SAP1_RS35810, SAP1_RS06225, SAP1_RS27600, SAP1_RS30345, SAP1_RS07460, SAP1_RS07285, SAP1_RS15540, SAP1_RS14265, SAP1_RS38520, SAP1_RS20050, SAP1_RS34505, SAP1_RS17330, SAP1_RS27300, SAP1_RS14735